# Phosphatidylcholine/Phosphatidylethanolamine Biosynthesis PC(20:1(11Z)/20:4(5Z,8Z,11Z,14Z)) | PE(20:1(11Z)/20:4(5Z,8Z,11Z,14Z)) (SMP0100351, PW101379)

Organism: Drosophila melanogaster
Category: Metabolite Pathway / Metabolic

## Summary
Phosphatidylcholines (PC) are a class of phospholipids that incorporate a phosphocholine headgroup into a diacylglycerol backbone. They are the most abundant phospholipid in eukaryotic cell membranes and has both structural and signalling roles. In eukaryotes, there exist two phosphatidylcholine biosynthesis pathways: the Kennedy pathway and the methylation pathway. The Kennedy pathway begins with the direct phosphorylation of free choline into phosphocholine followed by conversion into CDP-choline and subsequently phosphatidylcholine. It is the major synthesis route in animals. In the visualization, all enzymes that are dark green in colour are membrane-localized. The first reaction of the Kennedy pathway involves the cytosol-localized enzyme choline/ethanolamine kinase catalyzing the conversion of choline into phosphocholine. Second, choline-phosphate cytidylyltransferase, localized to the endoplasmic reticulum membrane, catalyzes the conversion of phosphocholine to CDP-choline. Last, choline/ethanolaminephosphotransferase catalyzes phosphatidylcholine biosynthesis from CDP-choline. A parallel Kennedy pathway forms phosphatidylethanolamine from ethanolamine. Phosphatidylethanolamines (PE) are a class of phospholipids that incorporate a phosphoric acid headgroup into a diacylglycerol backbone. They are the second most abundant phospholipid in eukaryotic cell membranes, and contrary to phosphatidylcholine, they are concentrated with phosphatidylserine in the cell membrane's inner leaflet. Phosphatidylethanolamine is also synthesized from phosphatidylserine at the mitochondrial inner membrane by phosphatidylserine decarboxylase. Phosphatidylserine, itself, is synthesized using a base-exchange reaction with phosphatidylcholine. This reaction is catalyzed by phosphatidylserine synthase which is located in the endoplasmic reticulum membrane.

## Reactions and transport
1. Ethanolamine + Adenosine triphosphate => Adenosine diphosphate + Hydrogen Ion + O-Phosphoethanolamine; catalysed by Ethanolamine kinase (eas)
2. Cytidine triphosphate + O-Phosphoethanolamine => CDP-Ethanolamine + Pyrophosphate; catalysed by Phosphoethanolamine cytidylyltransferase, isoform D (Pect); EC 2.7.7.14
3. DG(20:1(11Z)/20:4(5Z,8Z,11Z,14Z)/0:0) + CDP-Ethanolamine => Cytidine monophosphate + PE(20:1(11Z)/20:4(5Z,8Z,11Z,14Z)); catalysed by Bb in a boxcar, isoform B (bbc)
4. Transport: PE(20:1(11Z)/20:4(5Z,8Z,11Z,14Z)) [Endoplasmic Reticulum Membrane] => PE(20:1(11Z)/20:4(5Z,8Z,11Z,14Z)) [Mitochondrial Inner Membrane]
5. Transport: PS(20:1(11Z)/20:4(5Z,8Z,11Z,14Z)) [Endoplasmic Reticulum Membrane] => PS(20:1(11Z)/20:4(5Z,8Z,11Z,14Z)) [Mitochondrial Inner Membrane]
6. PS(20:1(11Z)/20:4(5Z,8Z,11Z,14Z)) => PE(20:1(11Z)/20:4(5Z,8Z,11Z,14Z)) + Carbon dioxide; catalysed by Phosphatidylserine decarboxylase proenzyme, mitochondrial (Pisd)
7. Choline + Adenosine triphosphate => Adenosine diphosphate + Phosphorylcholine; catalysed by CG2201, isoform E (CG2201)
8. Cytidine triphosphate + Phosphorylcholine => CDP-Choline + Pyrophosphate; catalysed by CTP:phosphocholine cytidylyltransferase 1, isoform A (Pcyt1); EC 2.7.7.15
9. DG(20:1(11Z)/20:4(5Z,8Z,11Z,14Z)/0:0) + CDP-Choline => Cytidine monophosphate + Hydrogen Ion + PC(20:1(11Z)/20:4(5Z,8Z,11Z,14Z)); catalysed by Bb in a boxcar, isoform B (bbc)
10. L-Serine + PC(20:1(11Z)/20:4(5Z,8Z,11Z,14Z)) => Choline + PS(20:1(11Z)/20:4(5Z,8Z,11Z,14Z)); catalysed by CG4825, isoform A (Pss); EC 2.7.8.-

## Proteins
CG4825, isoform A (Pss, Q9VPD3); Ethanolamine kinase (eas, P54352); CG2201, isoform E (CG2201, Q2PDP3); Phosphatidylserine decarboxylase proenzyme, mitochondrial (Pisd, Q9VCE0); CTP:phosphocholine cytidylyltransferase 1, isoform A (Pcyt1, Q7K4C7); Phosphoethanolamine cytidylyltransferase, isoform D (Pect, Q86PD6); Bb in a boxcar, isoform B (bbc, A1Z9E0)

## Metabolites
Adenosine diphosphate; Adenosine triphosphate; CDP-Choline; CDP-Ethanolamine; Carbon dioxide; Choline; Cytidine monophosphate; Cytidine triphosphate; DG(20:1(11Z)/20:4(5Z,8Z,11Z,14Z)/0:0); Ethanolamine; Hydrogen Ion; L-Serine; O-Phosphoethanolamine; PC(20:1(11Z)/20:4(5Z,8Z,11Z,14Z)); PE(20:1(11Z)/20:4(5Z,8Z,11Z,14Z)); PS(20:1(11Z)/20:4(5Z,8Z,11Z,14Z)); Phosphorylcholine; Pyrophosphate

## References
PMID 21676256, PMID 10731132, PMID 12537568, PMID 12537572, PMID 7923374